Model Exported from COBRA Toolbox (emilpaulitz/PCM): Biotin metabolism
Organism: an organism or community that the file does not name
3 reactions and 2 genes.

reaction | equation | compartment | EC | gene rule | PMID
R03210: pimeloyl-CoA:L-alanine C-carboxyhexanoyltransferase (decarboxylating) | L-Alanine + Pimeloyl-CoA => CoA + CO2, carbon dioxide + 4 H+, proton + 8-Amino-7-oxononanoate | chloroplast | 2.3.1.47 | - | -
R03231: S-adenosyl-L-methionine:8-amino-7-oxononanoate aminotransferase | S-Adenosylmethionine + 8-Amino-7-oxononanoate <=> S-Adenosyl-4-methylthio-2-oxobutanoate + 7,8-Diaminononanoate | chloroplast | 2.6.1.62 | Potri.006G170400 or Potri.018G095601 | -
R03182: 7,8-diaminononanoate:carbon-dioxide cyclo-ligase | Adenosine 5-triphosphate + CO2, carbon dioxide + 7,8-Diaminononanoate => Adenosine 5-diphosphate + Orthophosphate + 2 H+, proton + Dethiobiotin | chloroplast | 6.3.3.3 | Potri.006G170400 or Potri.018G095601 | -